2676754.3 (emmamglass/bacterialvaginosis_interactions): Lysine biosynthesis
Organism: Bifidobacteriaceae bacterium NR002
4 reactions and 8 genes.
The model file names no subsystems; reactions are grouped by the subsystem or pathway that their identifiers have in BiGG, VMH, KEGG or MetaCyc, so a group may be only a fragment of its pathway.
Identifiers like sor:SOR_1831 are KEGG genes, often of other species, which seem to stand in for this genome's matching genes.

reaction | equation | compartment | EC | gene rule | PMID
rxn01973_c: N-Succinyl-LL-2,6-diaminoheptanedioate amidohydrolase | N-Succinyl-L-2,6-diaminopimelate + H2O <=> Succinate + LL-2,6-Diaminopimelate | cytosol | 3.5.1.18 | sor:SOR_1831 | -
rxn02011_c: Udp-N-Acetylmuramoyl-L-Alanyl-D-Glutamate:(L)-Meso-2,6-Diaminoheptanedioate Gamma-Ligase (Adp-Forming) | meso-2,6-Diaminopimelate + UDP-N-acetylmuramoyl-L-alanyl-D-glutamate + ATP => UDP-N-acetylmuramoyl-L-alanyl-D-gamma-glutamyl-meso-2-6-diaminopimelate + ADP + Phosphate + H+ | cytosol | 6.3.2.13 | blo:BL1356 or mfi:DSM1535_2423 or pacd:EGX94_09825 or smur:BWP33_05770 | -
rxn13914_c: UDP-N-acetylmuramoyl-L-alanyl-D-glutamyl-meso-2,6-diaminopimeloyl-D-alanyl-D-alanine synthetase | ATP + Ala-Ala + UDP-N-acetylmuramoyl-L-alanyl-D-gamma-glutamyl-meso-2-6-diaminopimelate <=> ADP + Phosphate + H+ + UDP-N-acetylmuramoyl-L-alanyl-D-glutamyl-6-carboxy-L-lysyl-D-alanyl- D-alanine | cytosol | 6.3.2.10, 6.3.2.15 | gva:HMPREF0424_1105 or slac:SKTS_14590 | -
rxn03086_c: Acetyl-L,L-diaminopimelate aminotransferase | N-acetyl-LL-2,6-diaminopimelate + 2-Oxoglutarate <=> L-2-Acetamido-6-oxopimelate + L-Glutamate | cytosol | 2.6.1.- | ppy:PPE_03297 | -